importModel (LabFisUFV/lista-GEM): Galactose metabolism
Organism: Yarrowia lipolytica CLIB122
13 reactions and 10 genes.

1. galactokinase, EC 2.7.1.6
   ATP + D-galactose => ADP + alpha-D-galactose 1-phosphate + H+  (cytoplasm)
   Genes: YALI0C13090g
   Note: Reaction included due to orthology and bidirectional BLAST with S. cerevisiae gene, added by getModelFromHomology

2. galactose-1-phosphate uridylyltransferase, EC 2.7.7.12
   alpha-D-galactose 1-phosphate + H+ + UTP => diphosphate + UDP-D-galactose  (cytoplasm)
   Genes: YALI0F23947g
   Note: Reaction included due to orthology and bidirectional BLAST with S. cerevisiae gene, added by getModelFromHomology

3. UDPglucose 4-epimerase, EC 5.1.3.2, 5.1.3.3
   UDP-D-glucose <=> UDP-D-galactose  (cytoplasm)
   Genes: YALI0E26829g
   Note: Reaction included due to orthology and bidirectional BLAST with S. cerevisiae gene, added by getModelFromHomology

4. UDPglucose--hexose-1-phosphate uridylyltransferase, EC 2.7.7.12
   alpha-D-galactose 1-phosphate + UDP-D-glucose <=> D-glucose 1-phosphate + UDP-D-galactose  (cytoplasm)
   Genes: YALI0F23947g
   Note: Reaction included due to orthology and bidirectional BLAST with S. cerevisiae gene, added by getModelFromHomology

5. phosphoglucomutase, EC 5.4.2.2
   D-glucose 6-phosphate <=> D-glucose 1-phosphate  (cytoplasm)
   Genes: YALI0E02090g
   Note: Reaction included due to orthology and bidirectional BLAST with S. cerevisiae gene, added by getModelFromHomology

6. UTP-glucose-1-phosphate uridylyltransferase, EC 2.7.7.9
   D-glucose 1-phosphate + H+ + UTP <=> diphosphate + UDP-D-glucose  (cytoplasm)
   Genes: YALI0A02310g
   Note: Reaction included due to orthology and bidirectional BLAST with S. cerevisiae gene, added by getModelFromHomology

7. hexokinase (D-fructose:ATP), EC 2.7.1.1
   ATP + D-fructose => ADP + D-fructose 6-phosphate + H+  (cytoplasm)
   Genes: YALI0B22308g
   Note: Reaction included due to bidirectional BLAST with S. cerevisiae gene, added by getModelFromHomology

8. phosphofructokinase, EC 2.7.1.11
   ATP + D-fructose 6-phosphate => ADP + D-fructose 1,6-bisphosphate + H+  (cytoplasm)
   Genes: YALI0D16357g and YALI0D16357g
   Note: Reaction included due to bidirectional BLAST with S. cerevisiae gene, added by getModelFromHomology

9. hexokinase (D-glucose:ATP), EC 2.7.1.1, 2.7.1.2
   ATP + D-glucose => ADP + D-glucose 6-phosphate + H+  (cytoplasm)
   Genes: YALI0B22308g or YALI0E15488g
   Note: Reaction included due to bidirectional BLAST with S. cerevisiae gene, added by getModelFromHomology

10. hexokinase (D-mannose:ATP), EC 2.7.1.1
   ATP + D-mannose => ADP + D-mannose 6-phosphate + H+  (cytoplasm)
   Genes: YALI0B22308g
   Note: Reaction included due to bidirectional BLAST with S. cerevisiae gene, added by getModelFromHomology

11. phosphofructokinase (s7p), EC 2.7.1.11
   ATP + sedoheptulose 7-phosphate => ADP + H+ + sedoheptulose 1,7-bisphosphate  (cytoplasm)
   Genes: YALI0D16357g and YALI0D16357g
   Note: Reaction included due to bidirectional BLAST with S. cerevisiae gene, added by getModelFromHomology

12. phosphopentomutase, EC 5.4.2.2, 5.4.2.7
   alpha-D-ribose 1-phosphate <=> ribose-5-phosphate  (cytoplasm)
   Genes: YALI0E02090g or YALI0E02244g
   Note: Reaction included due to orthology and bidirectional BLAST with S. cerevisiae gene, added by getModelFromHomology

13. sucrose hydrolyzing enxyme, EC 3.2.1.26
   H2O + sucrose => D-fructose + D-glucose  (extracellular)
   Genes: YALI0E26719g
   Note: Reaction included due to orthology and bidirectional BLAST with S. cerevisiae gene, added by getModelFromHomology